Path2Models BMID000000140516: alpha-Linolenic acid metabolism
Organism: Cellvibrio gilvus (strain ATCC 13127 / NRRL B-14078)
3 reactions and 1 gene.
The model assigns no subsystems; reactions are grouped by the KEGG pathway of their KEGG reaction, so a group may be only a fragment of its pathway. Arrows are two-way because the pipeline did not curate directions.

1. R07896, EC 1.3.3.6
   FADH2 + OPC4-trans-2-enoyl-CoA <-> OPC4-CoA + FAD  (intracellular)
   Genes: Celgi_2729

2. R07892, EC 1.3.3.6
   FADH2 + OPC6-trans-2-enoyl-CoA <-> OPC6-CoA + FAD  (intracellular)
   Genes: Celgi_2729

3. R07888, EC 1.3.3.6
   FADH2 + OPC8-trans-2-enoyl-CoA <-> OPC8-CoA + FAD  (intracellular)
   Genes: Celgi_2729